glucosinolate biosynthesis from hexahomomethionine in an organism or community that the file does not name
Subsystem of filtered-Reactions.tbl (DriesClose/Validation-PaRMMoSaHN), a genome-scale metabolic model of an organism or community that the file does not name. It holds 7 reactions and 3 genes.

1. L-Cysteine hydrogen-sulfide-lyase (deaminating; pyruvate-forming) (rxn00566_c0), EC 4.4.1.1, 4.2.1.15
   H2O + L-Cysteine → Pyruvate + H+ + NH3 + H2S  (cytosol)
   Genes: KMAKEL_01360 or KMAKEL_02960 or KMAKEL_12675

2. L-Cystine L-Cysteine-lyase (deaminating) (rxn01735_c0), EC 4.4.1.1, 4.2.1.15
   H2O + L-Cystine ⇌ Pyruvate + NH3 + Thiocysteine  (cytosol)
   Genes: KMAKEL_01360 or KMAKEL_02960 or KMAKEL_12675

3. Cystathionine L-homocysteine-lyase (deaminating) (rxn00950_c0), EC 4.4.1.13, 4.4.1.6, 4.4.1.8
   H2O + Cystathionine → Pyruvate + NH3 + Homocysteine  (cytosol)
   Genes: KMAKEL_01360 or KMAKEL_12675

4. Selenocystathionine L-homocysteine-lyase (deaminating) (rxn03379_c0), EC 4.4.1.13, 4.4.1.6, 4.4.1.8
   H2O + Selenocystathionine → Pyruvate + NH3 + Selenohomocysteine  (cytosol)
   Genes: KMAKEL_01360 or KMAKEL_12675

5. S-Alkyl-L-cysteine alkylthiol-lyase (deaminating) (rxn06282_c0), EC 4.4.1.13, 4.4.1.6, 4.4.1.8
   H+ + H2O + S-Alkyl-L-cysteine → Pyruvate + NH3 + Alkyl thiol  (cytosol)
   Genes: KMAKEL_01360 or KMAKEL_12675

6. RS-CH2-CH(NH3+)COO- thiol-lyase (deaminating) (rxn06404_c0), EC 4.4.1.13, 4.4.1.6, 4.4.1.8
   H+ + H2O + S-Aryl-L-cysteine → Pyruvate + NH3 + RSH  (cytosol)
   Genes: KMAKEL_01360 or KMAKEL_12675

7. L-cystathionine L-homocysteine-lyase (deaminating; pyruvate-forming) (rxn15166_c0), EC 4.4.1.13, 4.4.1.6, 4.4.1.8
   H2O + (2R)-2-azaniumyl-4-{[(2R)-2-azaniumyl-2-carboxylatoethyl]sulfanyl}butanoate → Pyruvate + NH3 + Homocysteine  (cytosol)
   Genes: KMAKEL_01360 or KMAKEL_12675